Fatty acid activation in an organism or community that the file does not name
Subsystem of SRR9220797.asm1 (Gibbons-Lab/2021_microbiome_course_data), a genome-scale metabolic model of an organism or community that the file does not name. It holds 7 reactions and 6 genes.
The model file names no subsystems; reactions are grouped by the subsystem or pathway that their identifiers have in BiGG, VMH, KEGG or MetaCyc, so a group may be only a fragment of its pathway.

- ATP + CoA + Hexadecanoate (n-C16:0) → AMP + Palmitoyl-CoA (n-C16:0CoA) + Diphosphate in the cytosol. Fatty acid  CoA ligase  hexadecanoate (EC 6.2.1.3), encoded by k141_21_183 or k141_21_244 or k141_21_69 or k141_27_13 or k141_7_4.
- ATP + CoA + Hexadecenoate (n-C16:1) → AMP + Hexadecenoyl-CoA (n-C16:1CoA) + Diphosphate in the cytosol. Fatty acid  CoA ligase  hexadecenoate, encoded by k141_21_183 or k141_21_244 or k141_21_69 or k141_27_13 or k141_7_4.
- ATP + CoA + Octadecanoate (n-C18:0) → AMP + Diphosphate + Stearoyl-CoA (n-C18:0CoA) in the cytosol. Fatty acid  CoA ligase  octadecanoate (EC 6.2.1.3), encoded by k141_21_183 or k141_21_244 or k141_21_69 or k141_27_13 or k141_7_4.
- ATP + CoA + Octadecenoate (n-C18:1) → AMP + Octadecenoyl-CoA (n-C18:1CoA) + Diphosphate in the cytosol. Fatty acid  CoA ligase  octadecenoate, encoded by k141_21_183 or k141_21_244 or k141_21_69 or k141_27_13 or k141_28_259 or k141_7_4.
- ATP + CoA + Vaccenic acid → AMP + Diphosphate + Vaccenyl coenzyme A in the cytosol. Fatty-acid--CoA ligase, encoded by k141_21_183 or k141_7_4.
- ATP + CoA + Linoleic acid (all cis C18:2) n-6 → AMP + Linoleic coenzyme A + Diphosphate in the cytosol. Linoleic acid:CoA ligase (AMP-forming) (EC 6.2.1.3), encoded by k141_21_183 or k141_21_244 or k141_21_69 or k141_27_13 or k141_7_4.
- ATP + CoA + Octanoate (n-C8:0) → AMP + Octanoyl-CoA (n-C8:0CoA) + Diphosphate in the cytosol. Fatty-acid--CoA ligase (octanoate) (EC 6.2.1.3), encoded by k141_21_183 or k141_21_244 or k141_21_69 or k141_27_13 or k141_7_4.